One subsystem of AGORA2 Enterococcus faecalis E99, a genome-scale metabolic model of Enterococcus faecalis E99, version 2.01: 11 reactions and 1 gene.

- ATP + Cobinamide + H+ <=> Adenosyl cobinamide + triphosphate(5-) in the cytosol. Cobinamide adenyltransferase (EC 2.5.1.17), no gene assigned. MetaNetX MNXR81868.
- Adenosyl cobinamide + ATP => Adenosyl cobinamide phosphate + ADP + H+ in the cytosol. Adenosyl cobinamide kinase (EC 2.7.1.156), no gene assigned. MetaNetX MNXR81559.
- Adenosyl cobinamide phosphate + GTP + H+ => Adenosine-GDP-cobinamide + Diphosphate in the cytosol. Adenosyl cobinamide phosphate guanyltransferase (EC 2.7.1.156), no gene assigned. MetaNetX MNXR356.
- Adenosine-GDP-cobinamide + N1-(alpha-D-ribosyl)-5,6-dimethylbenzimidazole => Adenosylcobalamin + GMP + H+ in the cytosol. Adenosylcobalamin 5-phosphate synthase (EC 3.1.3.73), no gene assigned. MetaNetX MNXR81563.
- 2 S-Adenosyl-L-methionine + Coproporphyrinogen III => 2 CO2 + 2 5-Deoxyadenosine + 2 L-methionine + Protoporphyrinogen IX in the cytosol. Oxygen Independent coproporphyrinogen-III oxidase (EC 1.3.99.22), no gene assigned. MetaNetX MNXR1273.
- 3 Fumarate + Protoporphyrinogen IX => Protoporphyrin + 3 Succinate in the cytosol. protoporphyrinogen oxidase (anaerobic) (EC 1.3.3.4), no gene assigned. MetaNetX MNXR69778.
- ATP + Cob(I)yrinate a,c diamide + H+ => Adenosyl cobyrinate diamide + triphosphate(5-) in the cytosol. cob(I)yrinic acid a,c-diamide adenosyltransferase (EC 2.5.1.17), encoded by 1169284.3.1588_31.peg. MetaNetX MNXR82082.
- N1-(5-Phospho-alpha-D-ribosyl)-5,6-dimethylbenzimidazole + H2O => phosphate + N1-(alpha-D-ribosyl)-5,6-dimethylbenzimidazole in the cytosol. alpha-ribazole 5-phosphate phosphatase (EC 3.1.3.-), no gene assigned. MetaNetX MNXR4671.
- 2 S-Adenosyl-L-methionine + Uroporphyrinogen III => 2 S-Adenosyl-L-homocysteine + dihydrosirohydrochlorin + H+ in the cytosol. uroporphyrinogen methyltransferase (EC 2.1.1.107), no gene assigned. MetaNetX MNXR5286.
- dihydrosirohydrochlorin + NAD+ => H+ + NADH + sirohydrochlorin in the cytosol. sirohydrochlorin dehydrogenase (NAD) (EC 1.3.1.76, 2.1.1.107), no gene assigned. MetaNetX MNXR69898.
- Fe2+ + sirohydrochlorin => 3 H+ + Siroheme in the cytosol. sirohydrochlorin ferrochelatase (EC 2.1.1.107, 1.3.1.76, 4.99.1.4), no gene assigned. MetaNetX MNXR69900.

Subsystem: Vitamin B12 metabolism